Pathway: Monobactam biosynthesis - Bifidobacterium animalis subsp. lactis BLC1
KEGG pathway bbc00261
Organism: Bifidobacterium animalis subsp. lactis BLC1 (Prokaryotes > Bacteria > Actinomycetota > Bifidobacterium)
Derived from the reference map by orthology, which does not show that the pathway is active here.
Class: Metabolism > Biosynthesis of other secondary metabolites

Monobactams are beta-lactam antibiotics containing a monocyclic beta-lactam nucleus, which is structurally different from penicillin and cephalosporin core structures with another fused ring. This diagram shows biosynthesis of nocardicin A, a naturally occurring monobactam, via the pentapeptide formed by condensation of L-4-hydroxyphenylglycine (L-pHPG), L-arginine and L-serine. Other naturally occurring monobactams are also shown but the biosynthetic pathway is not yet fully characterized. Sulfazecin and other 3-aminomonobactamic acid derivatives are derived from serine or threonine, and tabtoxinine-beta-lactam is a phytotoxin. Aztreonam, a synthetic monobactam originally isolated as SQ 26,180 from Chromobacterium violaceum, is the first clinically used monobactam.

## Reactions
  L-Aspartate => 4-Phospho-L-aspartate. ATP + L-Aspartate <=> ADP + 4-Phospho-L-aspartate (R00480, EC 2.7.2.4). Catalysed by aspartate kinase: BLC1_0204.
  Pyruvate + L-Aspartate 4-semialdehyde => (2S,4S)-4-Hydroxy-2,3,4,5-tetrahydrodipicolinate. L-Aspartate 4-semialdehyde + Pyruvate <=> (2S,4S)-4-Hydroxy-2,3,4,5-tetrahydrodipicolinate + H2O (R10147, EC 4.3.3.7). Catalysed by 4-hydroxy-tetrahydrodipicolinate synthase: BLC1_1286.
  (2S,4S)-4-Hydroxy-2,3,4,5-tetrahydrodipicolinate => 2,3,4,5-Tetrahydrodipicolinate. 2,3,4,5-Tetrahydrodipicolinate + NAD+ + H2O <=> (2S,4S)-4-Hydroxy-2,3,4,5-tetrahydrodipicolinate + NADH + H+ (R04198, EC 1.17.1.8). Catalysed by 4-hydroxy-tetrahydrodipicolinate reductase: BLC1_1287.
  (2S,4S)-4-Hydroxy-2,3,4,5-tetrahydrodipicolinate => 2,3,4,5-Tetrahydrodipicolinate. 2,3,4,5-Tetrahydrodipicolinate + NADP+ + H2O <=> (2S,4S)-4-Hydroxy-2,3,4,5-tetrahydrodipicolinate + NADPH + H+ (R04199, EC 1.17.1.8). Catalysed by 4-hydroxy-tetrahydrodipicolinate reductase: BLC1_1287.

## Other genes on the map
  BLC1_0206: aspartate-semialdehyde dehydrogenase [K00133; EC 1.2.1.11]
